One subsystem of KBase model GCF_000340435.2, a genome-scale metabolic model of Mycobacterium haemophilum DSM 44634: 11 reactions and 17 genes.
The model file names no subsystems; reactions are grouped by the subsystem or pathway that their identifiers have in BiGG, VMH, KEGG or MetaCyc, so a group may be only a fragment of its pathway.

- 2-Oxoglutarate + L-histidinol-phosphate ⇌ L-Glutamate + imidazole acetol-phosphate in the cytosol. 5-Amino-2-oxopentanoate:2-oxoglutarate aminotransferase (EC 2.6.1.9), encoded by B586_RS09550 and B586_RS19040 and B586_RS03840.
- ATP + PRPP → PPi + H+ + Phosphoribosyl-ATP in the cytosol. 1-(5-phospho-D-ribosyl)-ATP:diphosphate phospho-alpha-D-ribosyl-transferase (EC 2.4.2.17), encoded by B586_RS11730.
- H2O + Phosphoribosyl-ATP → PPi + 2 H+ + Phosphoribosyl-AMP in the cytosol. Phosphoribosyl-ATP pyrophosphohydrolase (EC 3.6.1.31), encoded by B586_RS09580 and B586_RS11735.
- H2O + Phosphoribosyl-AMP ⇌ phosphoribosylformiminoaicar-phosphate in the cytosol. 1-(5-phospho-D-ribosyl)-AMP 1,6-hydrolase (EC 3.5.4.19), encoded by B586_RS09580 and B586_RS11735.
- H+ + phosphoribosylformiminoaicar-phosphate ⇌ phosphoribulosylformimino-AICAR-phosphate in the cytosol. N-(5'-Phospho-D-ribosylformimino)-5-amino-1- (5''-phospho-D-ribosyl)-4-imidazolecarboxamide ketol-isomerase (EC 5.3.1.16), encoded by B586_RS09565.
- L-Glutamine + phosphoribulosylformimino-AICAR-phosphate → L-Glutamate + 2 H+ + D-erythro-imidazol-glycerol-phosphate + AICAR in the cytosol. Imidazole-glycerol-3-phosphate synthase (EC 2.4.2.-, 4.1.3.-, 4.3.2.10), encoded by B586_RS09560 and B586_RS09575.
- D-erythro-imidazol-glycerol-phosphate → H2O + imidazole acetol-phosphate in the cytosol. D-erythro-1-(Imidazol-4-yl)glycerol 3-phosphate hydro-lyase (EC 4.2.1.19), encoded by B586_RS09555.
- H2O + L-histidinol-phosphate → Phosphate + L-Histidinol in the cytosol. L-Histidinol-phosphate phosphohydrolase (EC 3.1.3.15), encoded by B586_RS06035 and B586_RS09570.
- NAD + L-Histidinol ⇌ NADH + H+ + L-Histidinal in the cytosol. L-Histidinol:NAD+ oxidoreductase (EC 1.1.1.23), encoded by B586_RS09545.
- H2O + NAD + L-Histidinal → NADH + 2 H+ + L-Histidine in the cytosol. L-Histidinal:NAD+ oxidoreductase (EC 1.1.1.23), encoded by B586_RS09545.
- H2O + NAD + Imidazole acetaldehyde → NADH + 2 H+ + 4-Imidazoleacetate in the cytosol. Imidazole acetaldehyde:NAD+ oxidoreductase (EC 1.2.1.3), encoded by B586_RS01365 and B586_RS00930 and B586_RS17170 and B586_RS02630.

Subsystem: Histidine metabolism